# Protein export - Helicobacter pylori oki422
KEGG pathway hpyf03060
Organism: Helicobacter pylori oki422 (Prokaryotes > Bacteria > Campylobacterota > Helicobacter)
Genes are placed on KEGG's reference pathway by orthology. The organism may not use every step.
Class: Genetic Information Processing > Folding, sorting and degradation

## Genes
* HPOKI422_06915: preprotein translocase subunit SecY [K03076]
* HPOKI422_06375: preprotein translocase subunit SecE [K03073]
* HPOKI422_06695: preprotein translocase subunit SecG [K03075]
* HPOKI422_07945: preprotein translocase subunit SecD [K03072]
* secF (HPOKI422_07950): preprotein translocase subunit SecF [K03074]
* HPOKI422_07940: preprotein translocase subunit YajC [K03210]
* HPOKI422_07345: insertase [K03217]
* secA (HPOKI422_03090): preprotein translocase subunit SecA [K03070; EC 7.4.2.8]
* HPOKI422_06095: signal recognition particle [K03106; EC 3.6.5.4]
* HPOKI422_03205: cell division protein FtsY [K03110]
* HPOKI422_01895: preprotein translocase subunit TatA [K03116]
* HPOKI422_02230: translocase [K03117]
* HPOKI422_02225: preprotein translocase subunit TatC [K03118]
* HPOKI422_04135: signal peptidase [K03100; EC 3.4.21.89]
* HPOKI422_00645: peptidase A8 [K03101; EC 3.4.23.36]
